GCA_900475675.1 (dienerlab/2026_strain_course): L-lysine biosynthesis VI
Organism: an organism or community that the file does not name
8 reactions and 5 genes.

1. ATP:L-aspartate 4-phosphotransferase (rxn00337_c0), EC 2.7.2.4
   ATP + L-Aspartate <=> ADP + 4-Phospho-L-aspartate  (cytosol)
   Genes: LS483403_1_278
   KEGG R00480; MetaNetX MNXR96085

2. L-Aspartate-4-semialdehyde:NADP+ oxidoreductase (phosphorylating) (rxn01643_c0), EC 1.2.1.11
   Phosphate + NADP + L-Aspartate4-semialdehyde <=> H+ + NADPH + 4-Phospho-L-aspartate  (cytosol)
   Genes: LS483403_1_828
   KEGG R02291; MetaNetX MNXR96039

3. L-Aspartate-4-semialdehyde hydro-lyase (adding pyruvate and cyclizing) (rxn01644_c0), EC 4.3.3.7
   Pyruvate + L-Aspartate4-semialdehyde => H2O + H+ + (2S,4S)-4-Hydroxy-2,3,4,5-tetrahydrodipicolinate  (cytosol)
   Genes: LS483403_1_827

4. 2,3,4,5-Tetrahydrodipicolinate:NAD+ oxidoreductase (rxn02928_c0), EC 1.17.1.8
   H+ + NADH + (2S,4S)-4-Hydroxy-2,3,4,5-tetrahydrodipicolinate => H2O + NAD + tetrahydrodipicolinate  (cytosol)
   Genes: LS483403_1_998

5. LL-2,6-diaminoheptanedioate:2-oxoglutarate aminotransferase (rxn07441_c0), EC 2.6.1.83
   2-Oxoglutarate + LL-2,6-Diaminopimelate <=> H2O + H+ + L-Glutamate + tetrahydrodipicolinate  (cytosol)
   Genes: LS483403_1_524
   KEGG R07613; MetaNetX MNXR97144

6. 2,3,4,5-Tetrahydrodipicolinate:NADP+ oxidoreductase (rxn02929_c0), EC 1.17.1.8
   H+ + NADPH + (2S,4S)-4-Hydroxy-2,3,4,5-tetrahydrodipicolinate => H2O + NADP + tetrahydrodipicolinate  (cytosol)
   Genes: LS483403_1_998

7. LL-2,6-Diaminoheptanedioate 2-epimerase (rxn01974_c0), EC 5.1.1.7
   LL-2,6-Diaminopimelate <=> meso-2,6-Diaminopimelate  (cytosol)
   KEGG R02735; MetaNetX MNXR97143

8. meso-2,6-diaminoheptanedioate carboxy-lyase (L-lysine-forming) (rxn00313_c0), EC 4.1.1.20
   H+ + meso-2,6-Diaminopimelate => CO2 + L-Lysine  (cytosol)
   KEGG R00451; MetaNetX MNXR97141

Genes: LS483403_1_278, LS483403_1_828, LS483403_1_827, LS483403_1_998, LS483403_1_524